One carbon pool by folate in an organism or community that the file does not name
Subsystem of SRR9206196.asm1 (Gibbons-Lab/2021_microbiome_course_data), a genome-scale metabolic model of an organism or community that the file does not name. It holds 3 reactions and 5 genes.
The model file names no subsystems; reactions are grouped by the subsystem or pathway that their identifiers have in BiGG, VMH, KEGG or MetaCyc, so a group may be only a fragment of its pathway.

reaction | equation | compartment | EC | gene rule | PMID
DHFR2i: Dihydrofolate reductase (NAD+) | 7,8-Dihydrofolate + H+ + NADH => NAD+ + 5,6,7,8-Tetrahydrofolate | cytosol | 1.5.1.3 | k141_28_92 or k141_28_93 | -
GCCb: Glycine cleavage complex | S Aminomethyldihydrolipoylprotein CH6NS2X + 5,6,7,8-Tetrahydrofolate => Dihydrolipolprotein H2S2X + 5,10-Methylenetetrahydrofolate + Ammonium | cytosol | 2.1.2.10 | k141_251_403 or k141_28_18 | -
FGFT_1 | N1-(5-Phospho-D-ribosyl)glycinamide + H2O + 5,10-Methenyltetrahydrofolate => N2-Formyl-N1-(5-phospho-D-ribosyl)glycinamide + 2 H+ + 5,6,7,8-Tetrahydrofolate | cytosol | - | k141_73_19 | -

Genes: k141_28_92, k141_28_93, k141_73_19, k141_251_403, k141_28_18